One subsystem of Allomuricauda_algicola (AuReMe/HoloInteract), a genome-scale metabolic model of Flagellimonas algicola: 3 reactions and 5 genes.

1. aspartate-semialdehyde dehydrogenase
   L-aspartate 4-semialdehyde + phosphate + NADP+ <-> L-aspartyl-4-phosphate + NADPH + H+  (cytosol)
   Genes: FGG15_RS13475

2. bifunctional aspartate kinase/homoserine dehydrogenase I
   L-aspartate + ATP -> L-aspartyl-4-phosphate + ADP  (cytosol)
   Genes: (FGG15_RS17270) or (FGG15_RS10970) or (FGG15_RS11045) or (FGG15_RS00620)

3. bifunctional aspartate kinase/homoserine dehydrogenase I
   L-aspartate 4-semialdehyde + NAD(P)H + H+ -> L-homoserine + NAD(P)+  (cytosol)
   Genes: (FGG15_RS17270) or (FGG15_RS00620)

Genes: FGG15_RS13475, FGG15_RS17270, FGG15_RS10970, FGG15_RS11045, FGG15_RS00620

Subsystem: L-homoserine biosynthesis